KBase model GCF_000143145.1: Pyrimidine metabolism
Organism: Hyphomicrobium denitrificans ATCC 51888
27 reactions and 27 genes.
The model file names no subsystems; reactions are grouped by the subsystem or pathway that their identifiers have in BiGG, VMH, KEGG or MetaCyc, so a group may be only a fragment of its pathway.

reaction | equation | compartment | EC | gene rule | PMID
ATP:CMP phosphotransferase | ATP + CMP + H+ <=> ADP + CDP | cytosol | 2.7.4.14, 2.7.4.25 | HDEN_RS11475 | -
2'-Deoxycytidine diphosphate:oxidized-thioredoxin 2'-oxidoreductase | CDP + trdrd => H2O + dCDP + trdox | cytosol | 1.17.4.1 | HDEN_RS03955 or HDEN_RS03960 | -
ATP:dCDP phosphotransferase | ATP + dCDP <=> ADP + dCTP | cytosol | 2.7.4.6 | HDEN_RS14115 | -
dCTP aminohydrolase | H2O + H+ + dCTP => NH3 + dUTP | cytosol | 3.5.4.13 | HDEN_RS00135 | -
ATP:dUDP phosphotransferase | ATP + dUDP <=> ADP + dUTP | cytosol | 2.7.4.6 | HDEN_RS14115 | -
dUTP nucleotidohydrolase | H2O + dUTP => PPi + 2 H+ + dUMP | cytosol | 3.6.1.19, 3.6.1.23 | HDEN_RS17405 | -
2'-Deoxyuridine 5'-monophosphate phosphohydrolase | H2O + dUMP => Phosphate + Deoxyuridine | cytosol | 3.1.3.5 | HDEN_RS06245 | -
5,10-Methylenetetrahydrofolate:dUMP C-methyltransferase | 5-10-Methylenetetrahydrofolate + dUMP => dTMP + Dihydrofolate | cytosol | 2.1.1.45 | HDEN_RS01295 | -
ATP:dTMP phosphotransferase | ATP + H+ + dTMP <=> ADP + dTDP | cytosol | 2.7.4.12, 2.7.4.13, 2.7.4.9 | HDEN_RS08510 | -
ATP:dTDP phosphotransferase | ATP + dTDP <=> ADP + TTP | cytosol | 2.7.4.6 | HDEN_RS14115 | -
ATP:dCMP phosphotransferase | ATP + H+ + dCMP <=> ADP + dCDP | cytosol | 2.7.4.14, 2.7.4.25 | HDEN_RS11475 | -
NADPH:oxidized-thioredoxin oxidoreductase | NADPH + H+ + trdox <=> NADP + trdrd | cytosol | 1.6.4.5, 1.8.1.9 | HDEN_RS08015 and HDEN_RS16675 and HDEN_RS08035 | -
2'-Deoxyuridine 5'-diphosphate:oxidized-thioredoxin 2'-oxidoreductase | UDP + trdrd => H2O + dUDP + trdox | cytosol | 1.17.4.1 | HDEN_RS03955 or HDEN_RS03960 | -
ATP:CDP phosphotransferase | ATP + CDP <=> ADP + CTP | cytosol | 2.7.4.6 | HDEN_RS14115 | -
UTP:ammonia ligase(ADP-forming) | ATP + NH3 + UTP <=> ADP + Phosphate + CTP + 2 H+ | cytosol | 6.3.4.2 | HDEN_RS07165 | -
CTP aminohydrolase | H2O + CTP + H+ => NH3 + UTP | cytosol | 3.5.4.13 | HDEN_RS00135 | -
UTP:L-glutamine amido-ligase (ADP-forming) | H2O + ATP + L-Glutamine + UTP => ADP + Phosphate + L-Glutamate + CTP + 2 H+ | cytosol | 6.3.4.2 | HDEN_RS07165 | -
ATP:UDP phosphotransferase | ATP + UDP <=> ADP + UTP | cytosol | 2.7.4.6 | HDEN_RS14115 | -
Orotidine-5'-phosphate:diphosphate phospho-alpha-D-ribosyl-transferase | PRPP + Orotate => PPi + H+ + Orotidylic acid | cytosol | 2.4.2.10 | HDEN_RS11315 | -
orotidine-5'-phosphate carboxy-lyase (UMP-forming) | H+ + Orotidylic acid => CO2 + UMP | cytosol | 4.1.1.23 | HDEN_RS16725 | -
ATP:UMP phosphotransferase | ATP + H+ + UMP => ADP + UDP | cytosol | 2.7.4.14, 2.7.4.22, 2.7.4.4 | - | -
(S)-Dihydroorotate amidohydrolase | H2O + S-Dihydroorotate <=> H+ + N-Carbamoyl-L-aspartate | cytosol | 3.5.2.3 | HDEN_RS09825 and HDEN_RS03100 | -
ITP:cytidine 5'-phosphotransferase | ITP + Cytidine <=> CMP + H+ + IDP | cytosol | 2.7.1.48 | HDEN_RS11475 | -
uracil hydro-lyase (adding D-ribose 5-phosphate;pseudouridine-5'-phosphate-forming) | Uracil + ribose-5-phosphate => H2O + Pseudouridine 5'-phosphate | cytosol | 3.2.-.-, 4.2.1.70 | (HDEN_RS13450 and HDEN_RS17335 and HDEN_RS12800) or (HDEN_RS09955 and HDEN_RS07380) | -
P1,P4-bis(5'-uridyl)-tetraphosphate uridylohydrolase | H2O + UppppU => UTP + H+ + UMP | cytosol | 3.6.1.17 | HDEN_RS03020 and HDEN_RS11865 | -
hydrogen-carbonate:L-glutamine amido-ligase (ADP-forming, carbamate-phosphorylating) | H2O + 2 ATP + L-Glutamine + H2CO3 => 2 ADP + Phosphate + L-Glutamate + 2 H+ + Carbamoylphosphate | cytosol | 6.3.5.5 | HDEN_RS08900 and HDEN_RS08920 | -
Carbamoyl-phosphate:L-aspartate carbamoyltransferase | L-Aspartate + Carbamoylphosphate => Phosphate + H+ + N-Carbamoyl-L-aspartate | cytosol | 2.1.3.2 | HDEN_RS03105 | -